One subsystem of glycanaerobicNO3 (SBRG/MetPath), a genome-scale metabolic model of Escherichia coli str. K-12 substr. MG1655: 332 reactions and 248 genes (part 1 of 2).

1. 1,2 diacylglycerol transport via flipping (periplasm to cytoplasm, n-C12:0)
   1,2-Diacyl-sn-glycerol (didodecanoyl, n-C12:0) [periplasm] => 1,2-Diacyl-sn-glycerol (didodecanoyl, n-C12:0) [cytosol]

2. 1,2 diacylglycerol transport via flipping (periplasm to cytoplasm, n-C14:0)
   1,2-Diacyl-sn-glycerol (ditetradecanoyl, n-C14:0) [periplasm] => 1,2-Diacyl-sn-glycerol (ditetradecanoyl, n-C14:0) [cytosol]

3. 1,2 diacylglycerol transport via flipping (periplasm to cytoplasm, n-C14:1)
   1,2-Diacyl-sn-glycerol (ditetradec-7-enoyl, n-C14:1) [periplasm] => 1,2-Diacyl-sn-glycerol (ditetradec-7-enoyl, n-C14:1) [cytosol]

4. 1,2 diacylglycerol transport via flipping (periplasm to cytoplasm, n-C16:0)
   1,2-Diacyl-sn-glycerol (dihexadecanoyl, n-C16:0) [periplasm] => 1,2-Diacyl-sn-glycerol (dihexadecanoyl, n-C16:0) [cytosol]

5. 1,2 diacylglycerol transport via flipping (periplasm to cytoplasm, n-C16:1)
   1,2-Diacyl-sn-glycerol (dihexadec-9-enoyl, n-C16:1) [periplasm] => 1,2-Diacyl-sn-glycerol (dihexadec-9-enoyl, n-C16:1) [cytosol]

6. 1,2 diacylglycerol transport via flipping (periplasm to cytoplasm, n-C18:0)
   1,2-Diacyl-sn-glycerol (dioctadecanoyl, n-C18:0) [periplasm] => 1,2-Diacyl-sn-glycerol (dioctadecanoyl, n-C18:0) [cytosol]

7. 1,2 diacylglycerol transport via flipping (periplasm to cytoplasm, n-C18:1)
   1,2-Diacyl-sn-glycerol (dioctadec-11-enoyl, n-C18:1) [periplasm] => 1,2-Diacyl-sn-glycerol (dioctadec-11-enoyl, n-C18:1) [cytosol]

8. (R)-Propane-1,2-diol facilitated transport (periplasm)
   (R)-Propane-1,2-diol [periplasm] <=> (R)-Propane-1,2-diol [cytosol]

9. (S)-Propane-1,2-diol facilitated transport (periplasm)
   (S)-Propane-1,2-diol [periplasm] <=> (S)-Propane-1,2-diol [cytosol]

10. 1,4-alpha-D-glucan transport via ABC system (periplasm)
   ATP [cytosol] + H2O [cytosol] + 1,4-alpha-D-glucan [periplasm] => 1,4-alpha-D-glucan [cytosol] + ADP [cytosol] + H+ [cytosol] + Phosphate [cytosol]
   Genes: malE and malF and malG and malK

11. 2,3-diaminopropionate transport in via proton symport
   2,3-diaminopropionate [periplasm] + H+ [periplasm] => 2,3-diaminopropionate [cytosol] + H+ [cytosol]

12. 2-Acyl-sn-glycero-3-phosphatidate (n-C12:0) transporter via facilitated diffusion (periplasm)
   2-dodecanoyl-sn-glycerol 3-phosphate [periplasm] => 2-dodecanoyl-sn-glycerol 3-phosphate [cytosol]
   Genes: lplT

13. 2-Acyl-sn-glycero-3-phosphatidate (n-C14:0) transporter via facilitated diffusion (periplasm)
   2-tetradecanoyl-sn-glycerol 3-phosphate [periplasm] => 2-tetradecanoyl-sn-glycerol 3-phosphate [cytosol]
   Genes: lplT

14. 2-Acyl-sn-glycero-3-phosphatidate (n-C14:1) transporter via facilitated diffusion (periplasm)
   2-tetradec-7-enoyl-sn-glycerol 3-phosphate [periplasm] => 2-tetradec-7-enoyl-sn-glycerol 3-phosphate [cytosol]
   Genes: lplT

15. 2-Acyl-sn-glycero-3-phosphatidate (n-C16:0) transporter via facilitated diffusion (periplasm)
   2-hexadecanoyl-sn-glycerol 3-phosphate [periplasm] => 2-hexadecanoyl-sn-glycerol 3-phosphate [cytosol]
   Genes: lplT

16. 2-Acyl-sn-glycero-3-phosphatidate (n-C16:1) transporter via facilitated diffusion (periplasm)
   2-hexadec-9-enoyl-sn-glycerol 3-phosphate [periplasm] => 2-hexadec-9-enoyl-sn-glycerol 3-phosphate [cytosol]
   Genes: lplT

17. 2-Acyl-sn-glycero-3-phosphatidate (n-C18:0) transporter via facilitated diffusion (periplasm)
   2-octadecanoyl-sn-glycerol 3-phosphate [periplasm] => 2-octadecanoyl-sn-glycerol 3-phosphate [cytosol]
   Genes: lplT

18. 2-Acyl-sn-glycero-3-phosphatidate (n-C18:1) transporter via facilitated diffusion (periplasm)
   2-octadec-11-enoyl-sn-glycerol 3-phosphate [periplasm] => 2-octadec-11-enoyl-sn-glycerol 3-phosphate [cytosol]
   Genes: lplT

19. 2-Acyl-sn-glycero-3-phosphoethanolamine (n-C12:0) transporter via facilitated diffusion (periplasm)
   2-Acyl-sn-glycero-3-phosphoethanolamine (n-C12:0) [periplasm] => 2-Acyl-sn-glycero-3-phosphoethanolamine (n-C12:0) [cytosol]
   Genes: lplT

20. 2-Acyl-sn-glycero-3-phosphoethanolamine (n-C14:0) transporter via facilitated diffusion (periplasm)
   2-Acyl-sn-glycero-3-phosphoethanolamine (n-C14:0) [periplasm] => 2-Acyl-sn-glycero-3-phosphoethanolamine (n-C14:0) [cytosol]
   Genes: lplT

21. 2-Acyl-sn-glycero-3-phosphoethanolamine (n-C14:1) transporter via facilitated diffusion (periplasm)
   2-Acyl-sn-glycero-3-phosphoethanolamine (n-C14:1) [periplasm] => 2-Acyl-sn-glycero-3-phosphoethanolamine (n-C14:1) [cytosol]
   Genes: lplT

22. 2-Acyl-sn-glycero-3-phosphoethanolamine (n-C16:0) transporter via facilitated diffusion (periplasm)
   2-Acyl-sn-glycero-3-phosphoethanolamine (n-C16:0) [periplasm] => 2-Acyl-sn-glycero-3-phosphoethanolamine (n-C16:0) [cytosol]
   Genes: lplT

23. 2-Acyl-sn-glycero-3-phosphoethanolamine (n-C16:1) transporter via facilitated diffusion (periplasm)
   2-Acyl-sn-glycero-3-phosphoethanolamine (n-C16:1) [periplasm] => 2-Acyl-sn-glycero-3-phosphoethanolamine (n-C16:1) [cytosol]
   Genes: lplT

24. 2-Acyl-sn-glycero-3-phosphoethanolamine (n-C18:0) transporter via facilitated diffusion (periplasm)
   2-Acyl-sn-glycero-3-phosphoethanolamine (n-C18:0) [periplasm] => 2-Acyl-sn-glycero-3-phosphoethanolamine (n-C18:0) [cytosol]
   Genes: lplT

25. 2-Acyl-sn-glycero-3-phosphoethanolamine (n-C18:1) transporter via facilitated diffusion (periplasm)
   2-Acyl-sn-glycero-3-phosphoethanolamine (n-C18:1) [periplasm] => 2-Acyl-sn-glycero-3-phosphoethanolamine (n-C18:1) [cytosol]
   Genes: lplT

26. 2-Acyl-sn-glycero-3-phosphoglycerol (n-C12:0) transporter via facilitated diffusion (periplasm)
   2-Acyl-sn-glycero-3-phosphoglycerol (n-C12:0) [periplasm] => 2-Acyl-sn-glycero-3-phosphoglycerol (n-C12:0) [cytosol]
   Genes: lplT

27. 2-Acyl-sn-glycero-3-phosphoglycerol (n-C14:0) transporter via facilitated diffusion (periplasm)
   2-Acyl-sn-glycero-3-phosphoglycerol (n-C14:0) [periplasm] => 2-Acyl-sn-glycero-3-phosphoglycerol (n-C14:0) [cytosol]
   Genes: lplT

28. 2-Acyl-sn-glycero-3-phosphoglycerol (n-C14:1) transporter via facilitated diffusion (periplasm)
   2-Acyl-sn-glycero-3-phosphoglycerol (n-C14:1) [periplasm] => 2-Acyl-sn-glycero-3-phosphoglycerol (n-C14:1) [cytosol]
   Genes: lplT

29. 2-Acyl-sn-glycero-3-phosphoglycerol (n-C16:0) transporter via facilitated diffusion (periplasm)
   2-Acyl-sn-glycero-3-phosphoglycerol (n-C16:0) [periplasm] => 2-Acyl-sn-glycero-3-phosphoglycerol (n-C16:0) [cytosol]
   Genes: lplT

30. 2-Acyl-sn-glycero-3-phosphoglycerol (n-C16:1) transporter via facilitated diffusion (periplasm)
   2-Acyl-sn-glycero-3-phosphoglycerol (n-C16:1) [periplasm] => 2-Acyl-sn-glycero-3-phosphoglycerol (n-C16:1) [cytosol]
   Genes: lplT

31. 2-Acyl-sn-glycero-3-phosphoglycerol (n-C18:0) transporter via facilitated diffusion (periplasm)
   2-Acyl-sn-glycero-3-phosphoglycerol (n-C18:0) [periplasm] => 2-Acyl-sn-glycero-3-phosphoglycerol (n-C18:0) [cytosol]
   Genes: lplT

32. 2-Acyl-sn-glycero-3-phosphoglycerol (n-C18:1) transporter via facilitated diffusion (periplasm)
   2-Acyl-sn-glycero-3-phosphoglycerol (n-C18:1) [periplasm] => 2-Acyl-sn-glycero-3-phosphoglycerol (n-C18:1) [cytosol]
   Genes: lplT

33. 3-hydroxypropionate transport via proton symport (periplasm)
   3-Hydroxypropanoate [cytosol] + H+ [cytosol] => 3-Hydroxypropanoate [periplasm] + H+ [periplasm]

34. 5-Dehydro-D-gluconate transport via proton symport, reversible (periplasm)
   5-Dehydro-D-gluconate [periplasm] + H+ [periplasm] <=> 5-Dehydro-D-gluconate [cytosol] + H+ [cytosol]
   Genes: idnT

35. 5-Methylthio-D-ribose transport via proton symport (periplasm)
   5-Methylthio-D-ribose [cytosol] + H+ [cytosol] => 5-Methylthio-D-ribose [periplasm] + H+ [periplasm]

36. Acetoacetate transport via proton symport  (periplasm)
   Acetoacetate [periplasm] + H+ [periplasm] <=> Acetoacetate [cytosol] + H+ [cytosol]
   Genes: atoE

37. Acetaldehyde reversible transport (periplasm)
   Acetaldehyde [periplasm] <=> Acetaldehyde [cytosol]
   Genes: none (spontaneous)

38. N-Acetyl-D-glucosamine transport via PEP:Pyr PTS  (periplasm)
   Phosphoenolpyruvate [cytosol] + N-Acetyl-D-glucosamine [periplasm] => N-Acetyl-D-glucosamine 6-phosphate [cytosol] + Pyruvate [cytosol]
   Genes: (crr and ptsG and ptsH and ptsI) or (nagE and ptsH and ptsI)

39. Pyruvate reversible transport via proton symport (periplasm)
   H+ [periplasm] + Pyruvate [periplasm] <=> H+ [cytosol] + Pyruvate [cytosol]

40. N-acetyl-D-mannosamine transport via PTS  (periplasm)
   Phosphoenolpyruvate [cytosol] + N-Acetyl-D-mannosamine [periplasm] => N-Acetyl-D-mannosamine 6-phosphate [cytosol] + Pyruvate [cytosol]
   Genes: manX and manY and manZ and ptsH and ptsI

41. N-acetylmuramate transport via PEP:Pyr PTS (periplasm)
   Phosphoenolpyruvate [cytosol] + N-Acetylmuramate [periplasm] => N-acetylmuramate 6-phosphate [cytosol] + Pyruvate [cytosol]
   Genes: crr and murP and ptsH and ptsI

42. N-acetylneuraminate proton symport (periplasm)
   N-Acetylneuraminate [periplasm] + H+ [periplasm] => N-Acetylneuraminate [cytosol] + H+ [cytosol]
   Genes: nanT

43. O-Acetyl-L-serine export via facilitated transport
   O-Acetyl-L-serine [cytosol] => O-Acetyl-L-serine [periplasm]
   Genes: eamB or eamA

44. Acetate reversible transport via proton symport (periplasm)
   Acetate [periplasm] + H+ [periplasm] <=> Acetate [cytosol] + H+ [cytosol]

45. Na+/Acetate symport (periplasm)
   Acetate [periplasm] + Sodium [periplasm] => Acetate [cytosol] + Sodium [cytosol]
   Genes: actP

46. Adenine transport via proton symport (reversible) (periplasm)
   Adenine [periplasm] + H+ [periplasm] <=> Adenine [cytosol] + H+ [cytosol]
   Genes: xanP or adeP

47. Adenosine transport in via proton symport (periplasm)
   Adenosine [periplasm] + H+ [periplasm] => Adenosine [cytosol] + H+ [cytosol]
   Genes: nupG or nupC

48. Adenosine transport in via proton symport (periplasm)
   Adenosine [periplasm] + H+ [periplasm] <=> Adenosine [cytosol] + H+ [cytosol]
   Genes: xapB

49. Adenosylcobalamin transport via ABC system (periplasm)
   ATP [cytosol] + H2O [cytosol] + Adenosylcobalamin [periplasm] => Adenosylcobalamin [cytosol] + ADP [cytosol] + H+ [cytosol] + Phosphate [cytosol]
   Genes: btuC and btuD and btuF

50. 2-oxoglutarate reversible transport via symport (periplasm)
   2-Oxoglutarate [periplasm] + H+ [periplasm] <=> 2-Oxoglutarate [cytosol] + H+ [cytosol]
   Genes: kgtP

51. D-alanyl-D-alanine (DalaDala) transport via ABC system (periplasm)
   ATP [cytosol] + H2O [cytosol] + D-Alanyl-D-alanine [periplasm] => ADP [cytosol] + D-Alanyl-D-alanine [cytosol] + H+ [cytosol] + Phosphate [cytosol]
   Genes: (ddpA and ddpB and ddpC and ddpD and ddpF) or (dppA and dppB and dppC and dppD and dppF)

52. L-alanine transport via ABC system (periplasm)
   ATP [cytosol] + H2O [cytosol] + L-Alanine [periplasm] => ADP [cytosol] + L-Alanine [cytosol] + H+ [cytosol] + Phosphate [cytosol]
   Genes: livF and livG and livH and livJ and livM

53. L-alanine transport in via proton symport (periplasm)
   L-Alanine [periplasm] + H+ [periplasm] <=> L-Alanine [cytosol] + H+ [cytosol]

54. L-alanine transport in via proton symport (periplasm)
   L-Alanine [periplasm] + H+ [periplasm] => L-Alanine [cytosol] + H+ [cytosol]
   Genes: cycA

55. L-alanine transport in via sodium symport (periplasm)
   L-Alanine [periplasm] + Sodium [periplasm] => L-Alanine [cytosol] + Sodium [cytosol]
   Genes: yaaJ

56. Allantoin transport in via proton symport (periplasm)
   Allantoin [periplasm] + H+ [periplasm] <=> Allantoin [cytosol] + H+ [cytosol]
   Genes: allW

57. D-allose transport via ABC system (periplasm)
   ATP [cytosol] + H2O [cytosol] + D-Allose [periplasm] => ADP [cytosol] + D-Allose [cytosol] + H+ [cytosol] + Phosphate [cytosol]
   Genes: alsA and alsB and alsC

58. Aerobactin transport via ABC system (periplasm)
   ATP [cytosol] + H2O [cytosol] + Aerobactin [periplasm] => ADP [cytosol] + Aerobactin [cytosol] + H+ [cytosol] + Phosphate [cytosol]
   Genes: fhuB and fhuC and fhuD

59. Arbutin transport via PEP:Pyr PTS (periplasm)
   Phosphoenolpyruvate [cytosol] + Arbutin [periplasm] => Arbutin 6-phosphate [cytosol] + Pyruvate [cytosol]
   Genes: (bglF and ptsH and ptsI) or (ascF and ptsH and ptsI)

60. L-ascorbate transport via PEP:Pyr PTS (periplasm)
   Phosphoenolpyruvate [cytosol] + L-Ascorbate [periplasm] => L-ascorbate-6-phosphate [cytosol] + Pyruvate [cytosol]
   Genes: ptsH and ptsI and ulaC and ulaB and ulaA

61. L-asparagine transport via ABC system (periplasm)
   ATP [cytosol] + H2O [cytosol] + L-Asparagine [periplasm] => ADP [cytosol] + L-Asparagine [cytosol] + H+ [cytosol] + Phosphate [cytosol]

62. L-asparagine reversible transport via proton symport (periplasm)
   L-Asparagine [periplasm] + H+ [periplasm] <=> L-Asparagine [cytosol] + H+ [cytosol]
   Genes: ansP

63. Arsenite efflux via ATP hydrolysis (periplasm), EC 3.6.3.16
   Arsenite [cytosol] + ATP [cytosol] + H2O [cytosol] => ADP [cytosol] + H+ [cytosol] + Phosphate [cytosol] + Arsenite [periplasm]
   Genes: arsB

64. L-aspartate transport via ABC system (periplasm), EC 3.6.3.21
   ATP [cytosol] + H2O [cytosol] + L-Aspartate [periplasm] => ADP [cytosol] + L-Aspartate [cytosol] + H+ [cytosol] + Phosphate [cytosol]
   Genes: gltI and gltJ and gltK and gltL

65. L-aspartate transport in via proton symport (periplasm)
   L-Aspartate [periplasm] + H+ [periplasm] <=> L-Aspartate [cytosol] + H+ [cytosol]

66. Aspartate transport via proton symport (2 H) (periplasm)
   L-Aspartate [periplasm] + 2 H+ [periplasm] => L-Aspartate [cytosol] + 2 H+ [cytosol]
   Genes: dctA

67. L-asparate transport via proton symport (3 H) (periplasm)
   L-Aspartate [periplasm] + 3 H+ [periplasm] => L-Aspartate [cytosol] + 3 H+ [cytosol]
   Genes: dcuA or dcuB

68. L-aspartate transport in via proton symport (periplasm)
   L-Aspartate [periplasm] + H+ [periplasm] => L-Aspartate [cytosol] + H+ [cytosol]
   Genes: gltP

69. Beta-alanine transport in via proton symport (periplasm)
   Beta-Alanine [periplasm] + H+ [periplasm] => Beta-Alanine [cytosol] + H+ [cytosol]
   Genes: cycA

70. Biotin transport via proton symport (periplasm)
   Biotin [periplasm] + H+ [periplasm] => Biotin [cytosol] + H+ [cytosol]

71. Butanesulfonate transport via ABC system (periplasm)
   ATP [cytosol] + H2O [cytosol] + Butanesulfonate [periplasm] => ADP [cytosol] + Butanesulfonate [cytosol] + H+ [cytosol] + Phosphate [cytosol]
   Genes: (ssuA and ssuB and ssuC) or (tauA and tauB and tauC)

72. Butyrate transport via proton symport, reversible (periplasm)
   Butyrate (n-C4:0) [periplasm] + H+ [periplasm] <=> Butyrate (n-C4:0) [cytosol] + H+ [cytosol]
   Genes: atoE

73. Cobinamide transport via ABC system (uptake, periplasm), EC 3.6.3.33
   ATP [cytosol] + H2O [cytosol] + Cobinamide [periplasm] => ADP [cytosol] + Cobinamide [cytosol] + H+ [cytosol] + Phosphate [cytosol]
   Genes: btuC and btuD and btuF

74. Cob(1)alamin transport via ABC system (periplasm), EC 3.6.3.33
   ATP [cytosol] + H2O [cytosol] + Cob(I)alamin [periplasm] => ADP [cytosol] + Cob(I)alamin [cytosol] + H+ [cytosol] + Phosphate [cytosol]
   Genes: btuC and btuD and btuF

75. L-Cysteinylglycine (Cys-Gly) transport via ABC system (periplasm)
   ATP [cytosol] + H2O [cytosol] + Cys-Gly [periplasm] => ADP [cytosol] + Cys-Gly [cytosol] + H+ [cytosol] + Phosphate [cytosol]
   Genes: dppA and dppB and dppC and dppD and dppF

76. Choline transport via ABC system (periplasm)
   ATP [cytosol] + H2O [cytosol] + Choline [periplasm] => ADP [cytosol] + Choline [cytosol] + H+ [cytosol] + Phosphate [cytosol]
   Genes: yehW and yehX and yehY and osmF

77. Choline transport via proton symport (periplasm)
   Choline [periplasm] + H+ [periplasm] => Choline [cytosol] + H+ [cytosol]
   Genes: betT or yeaV

78. Chitobiose transport via PEP:Pyr PTS (periplasm)
   Phosphoenolpyruvate [cytosol] + N,N'-diacetylchitobiose [periplasm] => Diacetylchitobiose-6-phosphate [cytosol] + Pyruvate [cytosol]
   Genes: ptsI

79. CO2 transporter via diffusion (periplasm)
   CO2 [periplasm] <=> CO2 [cytosol]
   Genes: none (spontaneous)

80. Coprogen transport via ABC system (periplasm)
   ATP [cytosol] + H2O [cytosol] + Coprogen [periplasm] => ADP [cytosol] + Coprogen [cytosol] + H+ [cytosol] + Phosphate [cytosol]
   Genes: fhuB and fhuC and fhuD

81. L-carnitine transport via ABC system (periplasm)
   ATP [cytosol] + H2O [cytosol] + L-Carnitine [periplasm] => ADP [cytosol] + L-Carnitine [cytosol] + H+ [cytosol] + Phosphate [cytosol]
   Genes: proV and proW and proX

82. L-carnitine outward transport (H+ antiport)
   L-Carnitine [periplasm] + H+ [periplasm] <=> L-Carnitine [cytosol] + H+ [cytosol]
   Genes: proP

83. Carnitine/butyrobetaine antiporter (periplasm)
   Gamma-butyrobetaine [cytosol] + L-Carnitine [periplasm] => L-Carnitine [cytosol] + Gamma-butyrobetaine [periplasm]
   Genes: caiT

84. Cytosine transport in via proton symport (periplasm)
   Cytosine [periplasm] + H+ [periplasm] => Cytosine [cytosol] + H+ [cytosol]
   Genes: codB

85. Crotonobetaine transport via ABC system (periplasm)
   ATP [cytosol] + H2O [cytosol] + Crotonobetaine [periplasm] => ADP [cytosol] + Crotonobetaine [cytosol] + H+ [cytosol] + Phosphate [cytosol]
   Genes: proV and proW and proX

86. Cronobetaine outward transport (H+ antiport)
   Crotonobetaine [periplasm] + H+ [periplasm] <=> Crotonobetaine [cytosol] + H+ [cytosol]
   Genes: proP

87. Cyanate transport via proton symport (periplasm)
   Cyanate [periplasm] + H+ [periplasm] => Cyanate [cytosol] + H+ [cytosol]
   Genes: cynX

88. D-cysteine uptake via ABC system (periplasm)
   ATP [cytosol] + H2O [cytosol] + D-Cysteine [periplasm] => ADP [cytosol] + D-Cysteine [cytosol] + H+ [cytosol] + Phosphate [cytosol]

89. Cytidine transport in via proton symport (periplasm)
   Cytidine [periplasm] + H+ [periplasm] => Cytidine [cytosol] + H+ [cytosol]
   Genes: nupC or nupG

90. Cytidine transport in via proton symport (periplasm)
   Cytidine [periplasm] + H+ [periplasm] <=> Cytidine [cytosol] + H+ [cytosol]
   Genes: xapB

91. D-lactate transport via proton symport (periplasm)
   H+ [periplasm] + D-Lactate [periplasm] <=> H+ [cytosol] + D-Lactate [cytosol]
   Genes: lldP or glcA

92. Deoxyadenosine transport in via proton symport (periplasm)
   Deoxyadenosine [periplasm] + H+ [periplasm] => Deoxyadenosine [cytosol] + H+ [cytosol]
   Genes: nupG or nupC

93. D-alanine transport in via proton symport (periplasm)
   D-Alanine [periplasm] + H+ [periplasm] => D-Alanine [cytosol] + H+ [cytosol]
   Genes: cycA

94. M-diaminopimelic acid ABC transport (periplasm)
   ATP [cytosol] + H2O [cytosol] + Meso-2,6-Diaminoheptanedioate [periplasm] => Meso-2,6-Diaminoheptanedioate [cytosol] + ADP [cytosol] + H+ [cytosol] + Phosphate [cytosol]

95. Deoxycytidine transport in via proton symport (periplasm)
   Deoxycytidine [periplasm] + H+ [periplasm] => Deoxycytidine [cytosol] + H+ [cytosol]
   Genes: nupC or nupG

96. 2-dehydro-3-deoxy-D-gluconate transport via proton symport, reversible (periplasm)
   2-Dehydro-3-deoxy-D-gluconate [periplasm] + H+ [periplasm] <=> 2-Dehydro-3-deoxy-D-gluconate [cytosol] + H+ [cytosol]
   Genes: kdgT

97. Deoxyguanosine transport in via proton symport (periplasm)
   Deoxyguanosine [periplasm] + H+ [periplasm] => Deoxyguanosine [cytosol] + H+ [cytosol]
   Genes: nupG

98. Dihydroxyacetone transport via facilitated diffusion (periplasm)
   Dihydroxyacetone [periplasm] <=> Dihydroxyacetone [cytosol]

99. Deoxyinosine transport in via proton symport (periplasm)
   Deoxyinosine [periplasm] + H+ [periplasm] => Deoxyinosine [cytosol] + H+ [cytosol]
   Genes: nupG

100. Dimethyl sulfoxide transport via diffusion (periplasm)
   Dimethyl sulfoxide [periplasm] <=> Dimethyl sulfoxide [cytosol]
   Genes: none (spontaneous)

101. D-serine transport in via proton symport (periplasm)
   H+ [periplasm] + D-Serine [periplasm] => H+ [cytosol] + D-Serine [cytosol]
   Genes: cycA

102. Deoxyuridine transport in via proton symport (periplasm)
   Deoxyuridine [periplasm] + H+ [periplasm] => Deoxyuridine [cytosol] + H+ [cytosol]
   Genes: nupG or nupC

103. Ethanolamine transport in via proton symport
   Ethanolamine [periplasm] + H+ [periplasm] => Ethanolamine [cytosol] + H+ [cytosol]

104. Ethanesulfonate transport via ABC system (periplasm)
   ATP [cytosol] + H2O [cytosol] + Ethanesulfonate [periplasm] => ADP [cytosol] + Ethanesulfonate [cytosol] + H+ [cytosol] + Phosphate [cytosol]
   Genes: ssuA and ssuB and ssuC

105. Ethanol reversible transport via diffusion (periplasm)
   Ethanol [periplasm] <=> Ethanol [cytosol]
   Genes: none (spontaneous)

106. Fructose-6-phosphate transport via phosphate antiport (periplasm)
   2 Phosphate [cytosol] + D-Fructose 6-phosphate [periplasm] => D-Fructose 6-phosphate [cytosol] + 2 Phosphate [periplasm]
   Genes: uhpT

107. Formaldehyde transport via diffusion (periplasm)
   Formaldehyde [periplasm] <=> Formaldehyde [cytosol]
   Genes: none (spontaneous)

108. Enterochelin transport (secretion)
   Enterochelin [cytosol] + H+ [periplasm] => H+ [cytosol] + Enterochelin [periplasm]
   Genes: entS

109. Fructoselysine transport via proton symport (periplasm)
   Fructoselysine [periplasm] + H+ [periplasm] => Fructoselysine [cytosol] + H+ [cytosol]
   Genes: frlA

110. D-fructuronate transport via proton symport, reversible (periplasm)
   D-Fructuronate [periplasm] + H+ [periplasm] <=> D-Fructuronate [cytosol] + H+ [cytosol]
   Genes: gntP

111. Fructose transport via PEP:Pyr PTS (f6p generating) (periplasm)
   Phosphoenolpyruvate [cytosol] + D-Fructose [periplasm] => D-Fructose 6-phosphate [cytosol] + Pyruvate [cytosol]
   Genes: manX and manY and manZ and ptsH and ptsI

112. D-fructose transport via PEP:Pyr PTS (periplasm)
   Phosphoenolpyruvate [cytosol] + D-Fructose [periplasm] => D-Fructose 1-phosphate [cytosol] + Pyruvate [cytosol]
   Genes: fruA and fruB and ptsH and ptsI

113. L-fucose transport via proton symport (periplasm)
   L-Fucose [periplasm] + H+ [periplasm] <=> L-Fucose [cytosol] + H+ [cytosol]
   Genes: fucP

114. Fumarate transport via proton symport (2 H) (periplasm)
   Fumarate [periplasm] + 2 H+ [periplasm] => Fumarate [cytosol] + 2 H+ [cytosol]
   Genes: dctA

115. Fumarate transport via proton symport (3 H) (periplasm)
   Fumarate [periplasm] + 3 H+ [periplasm] => Fumarate [cytosol] + 3 H+ [cytosol]
   Genes: dcuA or dcuB or dcuC

116. Sn-glycerol-3-phosphocholine transport via ABC system (periplasm)
   ATP [cytosol] + H2O [cytosol] + Sn-Glycero-3-phosphocholine [periplasm] => ADP [cytosol] + Sn-Glycero-3-phosphocholine [cytosol] + H+ [cytosol] + Phosphate [cytosol]
   Genes: ugpA and ugpB and ugpC and ugpE

117. Sn-glycerol-3-phosphoethanolamine transport via ABC system (periplasm)
   ATP [cytosol] + H2O [cytosol] + Sn-Glycero-3-phosphoethanolamine [periplasm] => ADP [cytosol] + Sn-Glycero-3-phosphoethanolamine [cytosol] + H+ [cytosol] + Phosphate [cytosol]
   Genes: ugpA and ugpB and ugpC and ugpE

118. Sn-glycerol-3-phosphoglycerol transport via ABC system (periplasm)
   ATP [cytosol] + H2O [cytosol] + Glycerophosphoglycerol [periplasm] => ADP [cytosol] + Glycerophosphoglycerol [cytosol] + H+ [cytosol] + Phosphate [cytosol]
   Genes: ugpA and ugpB and ugpC and ugpE

119. Sn-glycerol-3-phosphoethanolamine transport via ABC system (periplasm)
   ATP [cytosol] + H2O [cytosol] + Sn-Glycero-3-phospho-1-inositol [periplasm] => ADP [cytosol] + Sn-Glycero-3-phospho-1-inositol [cytosol] + H+ [cytosol] + Phosphate [cytosol]
   Genes: ugpA and ugpB and ugpC and ugpE

120. Sn-glycerol-3-phosphoserine transport via ABC system (periplasm)
   ATP [cytosol] + H2O [cytosol] + Glycerophosphoserine [periplasm] => ADP [cytosol] + Glycerophosphoserine [cytosol] + H+ [cytosol] + Phosphate [cytosol]
   Genes: ugpA and ugpB and ugpC and ugpE

121. Glucose-6-phosphate transport via phosphate antiport (periplasm)
   2 Phosphate [cytosol] + D-Glucose 6-phosphate [periplasm] => D-Glucose 6-phosphate [cytosol] + 2 Phosphate [periplasm]
   Genes: uhpT

122. L-galactonate transport via proton symport (periplasm)
   L-Galactonate [periplasm] + H+ [periplasm] => L-Galactonate [cytosol] + H+ [cytosol]
   Genes: lgoT

123. D-galactonate transport via proton symport (periplasm)
   D-Galactonate [periplasm] + H+ [periplasm] => D-Galactonate [cytosol] + H+ [cytosol]
   Genes: dgoT

124. D-galactarte transport via proton symport, reversible (periplasm)
   D-Galactarate [periplasm] + H+ [periplasm] <=> D-Galactarate [cytosol] + H+ [cytosol]
   Genes: gudP or garP

125. Galactitol transport via PEP:Pyr PTS (periplasm)
   Phosphoenolpyruvate [cytosol] + Galactitol [periplasm] => Galactitol 1-phosphate [cytosol] + Pyruvate [cytosol]
   Genes: gatA and gatB and gatC and ptsH and ptsI

126. D-galacturonate transport via proton symport, reversible (periplasm)
   D-Galacturonate [periplasm] + H+ [periplasm] <=> D-Galacturonate [cytosol] + H+ [cytosol]
   Genes: exuT

127. D-galactose transport via ABC system (periplasm), EC 3.6.3.17
   ATP [cytosol] + H2O [cytosol] + D-Galactose [periplasm] => ADP [cytosol] + D-Galactose [cytosol] + H+ [cytosol] + Phosphate [cytosol]
   Genes: (mglA and mglB and mglC) or (yjfF and ytfQ and ytfR and ytfT)

128. D-galactose transport in via proton symport (periplasm)
   D-Galactose [periplasm] + H+ [periplasm] => D-Galactose [cytosol] + H+ [cytosol]
   Genes: galP

129. D-Glucosamine 6-phosphate transport via phosphate antiport (periplasm)
   2 Phosphate [cytosol] + D-Glucosamine 6-phosphate [periplasm] => D-Glucosamine 6-phosphate [cytosol] + 2 Phosphate [periplasm]
   Genes: uhpT

130. D-glucosamine transport via PEP:Pyr PTS (periplasm)
   Phosphoenolpyruvate [cytosol] + D-Glucosamine [periplasm] => D-Glucosamine 6-phosphate [cytosol] + Pyruvate [cytosol]
   Genes: manX and manY and manZ and ptsH and ptsI

131. D-gluconate transport via proton symport, reversible (periplasm)
   D-Gluconate [periplasm] + H+ [periplasm] <=> D-Gluconate [cytosol] + H+ [cytosol]
   Genes: gntP or gntU or gntT or idnT

132. D-glucarate transport via proton symport, reversible (periplasm)
   D-Glucarate [periplasm] + H+ [periplasm] <=> D-Glucarate [cytosol] + H+ [cytosol]
   Genes: garP or gudP

133. D-glucuronate transport via proton symport, reversible (periplasm)
   D-Glucuronate [periplasm] + H+ [periplasm] <=> D-Glucuronate [cytosol] + H+ [cytosol]
   Genes: kdgT or exuT

134. D-glucose transport via ABC system (periplasm), EC 3.6.3.17
   ATP [cytosol] + H2O [cytosol] + D-Glucose [periplasm] => ADP [cytosol] + D-Glucose [cytosol] + H+ [cytosol] + Phosphate [cytosol]
   Genes: mglA and mglB and mglC

135. D-glucose transport via PEP:Pyr PTS (periplasm)
   Phosphoenolpyruvate [cytosol] + D-Glucose [periplasm] => D-Glucose 6-phosphate [cytosol] + Pyruvate [cytosol]
   Genes: (crr and malX and ptsH and ptsI) or (crr and ptsG and ptsH and ptsI) or (manX and manY and manZ and ptsH and ptsI)

136. D-glucose transport in via proton symport (periplasm)
   D-Glucose [periplasm] + H+ [periplasm] => D-Glucose [cytosol] + H+ [cytosol]
   Genes: galP

137. L-glutamine transport via ABC system (periplasm), EC 3.6.3.21
   ATP [cytosol] + H2O [cytosol] + L-Glutamine [periplasm] => ADP [cytosol] + L-Glutamine [cytosol] + H+ [cytosol] + Phosphate [cytosol]
   Genes: glnH and glnP and glnQ

138. L-glutamate transport via ABC system (periplasm), EC 3.6.3.21
   ATP [cytosol] + H2O [cytosol] + L-Glutamate [periplasm] => ADP [cytosol] + L-Glutamate [cytosol] + H+ [cytosol] + Phosphate [cytosol]
   Genes: gltI and gltJ and gltK and gltL

139. 4-aminobutyrate/glutamate antiport (periplasm)
   4-Aminobutanoate [cytosol] + L-Glutamate [periplasm] <=> L-Glutamate [cytosol] + 4-Aminobutanoate [periplasm]
   Genes: gadC

140. 4-aminobutyrate transport in via proton symport (periplasm)
   4-Aminobutanoate [periplasm] + H+ [periplasm] => 4-Aminobutanoate [cytosol] + H+ [cytosol]
   Genes: gabP

141. L-glutamate transport via proton symport, reversible (periplasm)
   L-Glutamate [periplasm] + H+ [periplasm] <=> L-Glutamate [cytosol] + H+ [cytosol]
   Genes: gltP

142. Na+/glutamate symport (periplasm)
   L-Glutamate [periplasm] + Sodium [periplasm] => L-Glutamate [cytosol] + Sodium [cytosol]
   Genes: gltS

143. Glyceraldehyde facilitated diffusion (periplasm)
   D-Glyceraldehyde [periplasm] <=> D-Glyceraldehyde [cytosol]
   Genes: glpF

144. Glycine betaine transport via ABC system (periplasm)
   ATP [cytosol] + H2O [cytosol] + Glycine betaine [periplasm] => ADP [cytosol] + Glycine betaine [cytosol] + H+ [cytosol] + Phosphate [cytosol]
   Genes: yehW and yehX and yehY and osmF

145. Glycine betaine transport via proton symport (periplasm)
   Glycine betaine [periplasm] + H+ [periplasm] => Glycine betaine [cytosol] + H+ [cytosol]
   Genes: yeaV or proP

146. Sn-Glycerol 2-phosphate transport via ABC system (periplasm)
   ATP [cytosol] + H2O [cytosol] + Glycerol 2-phosphate [periplasm] => ADP [cytosol] + Glycerol 2-phosphate [cytosol] + H+ [cytosol] + Phosphate [cytosol]
   Genes: ugpA and ugpB and ugpC and ugpE

147. Sn-Glycerol 3-phosphate transport via ABC system (periplasm), EC 3.6.3.20
   ATP [cytosol] + H2O [cytosol] + Glycerol 3-phosphate [periplasm] => ADP [cytosol] + Glycerol 3-phosphate [cytosol] + H+ [cytosol] + Phosphate [cytosol]
   Genes: ugpA and ugpB and ugpC and ugpE

148. Glycerol-3-phosphate : phosphate antiporter (periplasm)
   Phosphate [cytosol] + Glycerol 3-phosphate [periplasm] => Glycerol 3-phosphate [cytosol] + Phosphate [periplasm]
   Genes: glpT

149. D-glycerate transport via proton symport, reversible (periplasm)
   (R)-Glycerate [periplasm] + H+ [periplasm] <=> (R)-Glycerate [cytosol] + H+ [cytosol]
   Genes: gudP or garP

150. Glycolate transport via proton symport, reversible (periplasm)
   Glycolate [periplasm] + H+ [periplasm] <=> Glycolate [cytosol] + H+ [cytosol]
   Genes: lldP or glcA

151. Glycolate transport via sodium symport (periplasm)
   Glycolate [periplasm] + Sodium [periplasm] => Glycolate [cytosol] + Sodium [cytosol]
   Genes: actP

152. Glycerol transport via channel (periplasm)
   Glycerol [cytosol] <=> Glycerol [periplasm]
   Genes: glpF (can also be spontaneous)

153. Glycine transport in via proton symport (periplasm)
   Glycine [periplasm] + H+ [periplasm] => Glycine [cytosol] + H+ [cytosol]
   Genes: cycA or yeaV

154. Glycine transport in via proton symport (periplasm)
   Glycine [periplasm] + H+ [periplasm] <=> Glycine [cytosol] + H+ [cytosol]

155. Glycine transport in via sodium symport (periplasm)
   Glycine [periplasm] + Sodium [periplasm] => Glycine [cytosol] + Sodium [cytosol]
   Genes: yaaJ

156. Guanosine transport in via proton symport (periplasm)
   Guanosine [periplasm] + H+ [periplasm] => Guanosine [cytosol] + H+ [cytosol]
   Genes: nupG

157. Guanine transport in via proton symport (periplasm)
   Guanine [periplasm] + H+ [periplasm] => Guanine [cytosol] + H+ [cytosol]
   Genes: xanP

158. Guanine transport via diffusion (periplasm)
   Guanine [periplasm] <=> Guanine [cytosol]

159. H2O transport via diffusion (periplasm)
   H2O [periplasm] <=> H2O [cytosol]
   Genes: aqpZ (can also be spontaneous)

160. H2s transport (periplasm)
   Hydrogen sulfide [cytosol] => Hydrogen sulfide [periplasm]
   Genes: none (spontaneous)

161. Hydrogen transport diffusion (periplasm)
   H2 [periplasm] <=> H2 [cytosol]
   Genes: none (spontaneous)

162. 3-hydroxycinnamic acid transport via proton symport, reversible (periplasm)
   3-hydroxycinnamic acid [periplasm] + H+ [periplasm] <=> 3-hydroxycinnamic acid [cytosol] + H+ [cytosol]
   Genes: mhpT

163. Hexanoate transport via proton symport, reversible (periplasm)
   H+ [periplasm] + Hexanoate (n-C6:0) [periplasm] <=> H+ [cytosol] + Hexanoate (n-C6:0) [cytosol]
   Genes: atoE

164. L-histidine transport via ABC system (periplasm), EC 3.6.3.21
   ATP [cytosol] + H2O [cytosol] + L-Histidine [periplasm] => ADP [cytosol] + H+ [cytosol] + L-Histidine [cytosol] + Phosphate [cytosol]
   Genes: hisJ and hisM and hisP and hisQ

165. L-histidine reversible transport via proton symport (periplasm)
   H+ [periplasm] + L-Histidine [periplasm] <=> H+ [cytosol] + L-Histidine [cytosol]
   Genes: aroP

166. L-homoserineserine efflux via proton symport
   L-Homoserine [cytosol] + H+ [periplasm] => H+ [cytosol] + L-Homoserine [periplasm]
   Genes: rhtA or rhtB

167. 3-(3-hydroxyphenyl)propionate transport via proton symport, reversible (periplasm)
   3-(3-hydroxy-phenyl)propionate [periplasm] + H+ [periplasm] <=> 3-(3-hydroxy-phenyl)propionate [cytosol] + H+ [cytosol]
   Genes: mhpT

168. Hypoxanthine transport (periplasm)
   Hypoxanthine [periplasm] <=> Hypoxanthine [cytosol]

169. L-idonate transport via proton symport, reversible (periplasm), EC 3.6.3
   H+ [periplasm] + L-Idonate [periplasm] <=> H+ [cytosol] + L-Idonate [cytosol]
   Genes: idnT

170. L-isoleucine transport via ABC system (periplasm)
   ATP [cytosol] + H2O [cytosol] + L-Isoleucine [periplasm] => ADP [cytosol] + H+ [cytosol] + L-Isoleucine [cytosol] + Phosphate [cytosol]
   Genes: livF and livG and livH and livJ and livM

171. L-isoleucine reversible transport via proton symport (periplasm)
   H+ [periplasm] + L-Isoleucine [periplasm] <=> H+ [cytosol] + L-Isoleucine [cytosol]
   Genes: brnQ

Subsystem: Transport, Inner Membrane